Pathway: Biosynthesis of secondary metabolites - Lactococcus lactis subsp. lactis KF147 (part 2 of 2)
KEGG pathway llk01110
Organism: Lactococcus lactis subsp. lactis KF147 (Prokaryotes > Bacteria > Bacilli > Lactococcus)
Derived from the reference map by orthology, which does not show that the pathway is active here.

## Further reactions
  Malonyl-CoA <=> Dodecanoyl-[acyl-carrier protein]. Malonyl-CoA + Acetyl-CoA <=> Dodecanoyl-[acyl-carrier protein] (R11671). Catalysed by 3-oxoacyl-[acyl-carrier protein] reductase: LLKF_0100, fabG (LLKF_0794), yiaB (LLKF_0814), fabG (LLKF_1959); enoyl-[acyl-carrier protein] reductase I: fabI (LLKF_0544); [acyl-carrier-protein] S-malonyltransferase: fabD, pksA.
  Phosphoenolpyruvate + Glycerone <=> Pyruvate + Glycerone phosphate (R01012, EC 2.7.1.121). Catalysed by phosphoenolpyruvate---glycerone phosphotransferase subunit DhaK: dhaK (LLKF_0245).
  Pyruvate <=> Phosphoenolpyruvate. ATP + Pyruvate <=> ADP + Phosphoenolpyruvate (R00200, EC 2.7.1.40). Catalysed by pyruvate kinase: pyk (LLKF_0097), pyk (LLKF_1423).
  Pyruvate <=> Acetyl-CoA. Pyruvate + CoA + NAD+ <=> Acetyl-CoA + CO2 + NADH + H+ (R00209, EC 1.2.1.104). Catalysed by pyruvate dehydrogenase E1 component subunit alpha: pdhA (LLKF_0038); pyruvate dehydrogenase E1 component subunit beta: pdhB (LLKF_0037); dihydrolipoyl dehydrogenase: pdhD; pyruvate dehydrogenase E2 component (dihydrolipoyllysine-residue acetyltransferase): pdhC (LLKF_0036).
  Pyruvate <=> Acetyl-CoA. 2 Reduced ferredoxin + Acetyl-CoA + CO2 + 2 H+ <=> 2 Oxidized ferredoxin + Pyruvate + CoA (R01196, EC 1.2.7.1). Catalysed by pyruvate-ferredoxin/flavodoxin oxidoreductase: nifJ (LLKF_0474).
  L-Tyrosine <=> 3-(4-Hydroxyphenyl)pyruvate. L-Tyrosine + 2-Oxoglutarate <=> 3-(4-Hydroxyphenyl)pyruvate + L-Glutamate (R00734, EC 2.6.1.9). Catalysed by histidinol-phosphate aminotransferase: hisC.
  Dimethylallyl diphosphate <=> tRNA containing 6-isopentenyladenosine. Dimethylallyl diphosphate + tRNA adenine <=> Diphosphate + tRNA containing 6-isopentenyladenosine (R01122, EC 2.5.1.75). Catalysed by tRNA dimethylallyltransferase: miaA (LLKF_0620).
  Menaquinone <=> Menaquinol. Menaquinone + H+ + NADH <=> Menaquinol + NAD+ (R02964, EC 1.6.5.2). Catalysed by NAD(P)H dehydrogenase (quinone): yweD (LLKF_2416).
  Phylloquinol <=> Phylloquinone. Phylloquinone + NADH + H+ <=> Phylloquinol + NAD+ (R03816, EC 1.6.5.2). Catalysed by NAD(P)H dehydrogenase (quinone): yweD.
  (S)-2-Acetolactate <=> (R)-Acetoin. (S)-2-Acetolactate <=> (R)-Acetoin + CO2 (R02948, EC 4.1.1.5). Catalysed by acetolactate decarboxylase: aldC (LLKF_1134), aldB (LLKF_1271).
  Diacetyl <=> (S)-Acetoin. Diacetyl + NADH + H+ <=> (S)-Acetoin + NAD+ (R09078, EC 1.1.1.304). Catalysed by meso-butanediol dehydrogenase / (S,S)-butanediol dehydrogenase / diacetyl reductase: butA (LLKF_0925).
  L-Valine <=> 3-Methyl-2-oxobutanoic acid. L-Valine + Pyruvate <=> 3-Methyl-2-oxobutanoic acid + L-Alanine (R01215, EC 2.6.1.66). Catalysed by alanine-synthesizing transaminase: aspC (LLKF_0153).
  2-Oxoglutarate <=> Succinyl-CoA. 2-Oxoglutarate + CoA + NAD+ <=> Succinyl-CoA + CO2 + NADH + H+ (R08549, EC 1.2.1.105). Catalysed by dihydrolipoyl dehydrogenase: pdhD.
  L-Glutamate <=> 2-Oxoglutarate. 2 L-Glutamate + NADP+ <=> L-Glutamine + 2-Oxoglutarate + NADPH + H+ (R00114, EC 1.4.1.13). Catalysed by glutamate synthase (NADPH) large chain: gltB (LLKF_1352); glutamate synthase (NADPH) small chain: gltD (LLKF_1351).
  L-Glutamate <=> L-Glutamyl 5-phosphate. ATP + L-Glutamate <=> ADP + L-Glutamyl 5-phosphate (R00239, EC 2.7.2.11). Catalysed by glutamate 5-kinase: proB (LLKF_1761).
  L-Glutamate <=> N-Acetyl-L-glutamate. Acetyl-CoA + L-Glutamate <=> CoA + N-Acetyl-L-glutamate (R00259, EC 2.3.1.1). Catalysed by glutamate N-acetyltransferase / amino-acid N-acetyltransferase: argJ (LLKF_0818).
  N-Acetyl-L-glutamate <=> N-Acetyl-L-glutamate 5-phosphate. ATP + N-Acetyl-L-glutamate <=> ADP + N-Acetyl-L-glutamate 5-phosphate (R02649, EC 2.7.2.8). Catalysed by acetylglutamate kinase: argB (LLKF_0820).
  3-Phospho-D-glycerate <=> 3-Phospho-D-glyceroyl phosphate. ATP + 3-Phospho-D-glycerate <=> ADP + 3-Phospho-D-glyceroyl phosphate (R01512, EC 2.7.2.3). Catalysed by phosphoglycerate kinase: pgk (LLKF_0242).
  3-Phospho-D-glycerate <=> 3-Phosphonooxypyruvate. 3-Phospho-D-glycerate + NAD+ <=> 3-Phosphonooxypyruvate + NADH + H+ (R01513, EC 1.1.1.95). Catalysed by D-3-phosphoglycerate dehydrogenase / 2-oxoglutarate reductase: serA (LLKF_0582).
  L-Serine <=> Pyruvate. L-Serine <=> Pyruvate + Ammonia (R00220, EC 4.3.1.17, 4.3.1.19). Catalysed by L-serine dehydratase: sdaB (LLKF_0842), sdaA (LLKF_0843); threonine dehydratase: ilvA (LLKF_1270).
  L-Serine <=> O-Phospho-L-serine. O-Phospho-L-serine + H2O <=> L-Serine + Orthophosphate (R00582, EC 3.1.3.3). Catalysed by phosphoserine phosphatase: serB (LLKF_0583).
  O-Phospho-L-serine <=> 3-Phosphonooxypyruvate. O-Phospho-L-serine + 2-Oxoglutarate <=> 3-Phosphonooxypyruvate + L-Glutamate (R04173, EC 2.6.1.52). Catalysed by phosphoserine aminotransferase: serC (LLKF_0581).
  L-Cystathionine <=> L-Homocysteine. L-Cystathionine + H2O <=> L-Homocysteine + Ammonia + Pyruvate (R01286, EC 4.4.1.13). Catalysed by cysteine-S-conjugate beta-lyase: cblB (LLKF_0801); cysteine-S-conjugate beta-lyase: cblA (LLKF_2110).
  2-(2'-Methylthio)ethylmalic acid <=> 3-(2'-Methylthio)ethylmalic acid (R08620, EC 4.2.1.170). Catalysed by 3-isopropylmalate/(R)-2-methylmalate dehydratase large subunit: leuC.
  2-Oxo-5-methylthiopentanoic acid <=> Homomethionine. 2-Oxo-5-methylthiopentanoic acid + L-Amino acid <=> Homomethionine + 2-Oxo acid (R08622, EC 2.6.1.-). Catalysed by branched-chain amino acid aminotransferase: bcaT.
  L-Homocysteine <=> L-Methionine. 5-Methyltetrahydropteroyltri-L-glutamate + L-Homocysteine <=> Tetrahydropteroyltri-L-glutamate + L-Methionine (R04405, EC 2.1.1.14). Catalysed by 5-methyltetrahydropteroyltriglutamate--homocysteine methyltransferase: metE (LLKF_1320).
  2-Phospho-D-glycerate <=> Phosphoenolpyruvate. 2-Phospho-D-glycerate <=> Phosphoenolpyruvate + H2O (R00658, EC 4.2.1.11). Catalysed by enolase 1/2/3: enoA (LLKF_0273), enoB (LLKF_0634).
  2-Phospho-D-glycerate <=> 3-Phospho-D-glycerate (R01518, EC 5.4.2.11). Catalysed by 2,3-bisphosphoglycerate-dependent phosphoglycerate mutase: pmg (LLKF_0391), yrgI (LLKF_1885).
  Ammonia <=> Carbamoyl phosphate. ATP + Ammonia + HCO3- <=> ADP + Carbamoyl phosphate + H2O (R00150, EC 2.7.2.2). Catalysed by carbamate kinase: arcC (LLKF_1859), arcC (LLKF_2219), arcC (LLKF_2220).
  Ammonia <=> L-Glutamine. L-Glutamine + H2O <=> L-Glutamate + Ammonia (R00256, EC 3.5.1.2, 6.3.5.5). Catalysed by carbamoyl-phosphate synthase large subunit: carB; carbamoyl-phosphate synthase small subunit: carA; phosphoribosylformylglycinamidine synthase subunit PurQ / glutaminase: purQ (LLKF_1652).
  L-Proline <=> (S)-1-Pyrroline-5-carboxylate. L-Proline + NAD+ <=> (S)-1-Pyrroline-5-carboxylate + NADH + H+ (R01248, EC 1.5.1.2). Catalysed by pyrroline-5-carboxylate reductase: proC (LLKF_2077).
  L-Proline <=> (S)-1-Pyrroline-5-carboxylate. L-Proline + NADP+ <=> (S)-1-Pyrroline-5-carboxylate + NADPH + H+ (R01251, EC 1.5.1.2). Catalysed by pyrroline-5-carboxylate reductase: proC.
  ATP + Glycerol <=> ADP + sn-Glycerol 3-phosphate (R00847, EC 2.7.1.30). Catalysed by glycerol kinase: glpK (LLKF_1311).
  Phosphatidate <=> CDP-diacylglycerol. CTP + Phosphatidate <=> Diphosphate + CDP-diacylglycerol (R01799, EC 2.7.7.41). Catalysed by phosphatidate cytidylyltransferase: cdsA (LLKF_2379).
  Phosphatidate <=> 1-Acyl-sn-glycerol 3-phosphate. Phosphatidate + CoA <=> 1-Acyl-sn-glycerol 3-phosphate + Acyl-CoA (R02241, EC 2.3.1.51). Catalysed by 1-acyl-sn-glycerol-3-phosphate acyltransferase: ybbE (LLKF_0079).
  1,2-Diacyl-sn-glycerol <=> Phosphatidate. ATP + 1,2-Diacyl-sn-glycerol <=> ADP + Phosphatidate (R02240, EC 2.7.1.107). Catalysed by diacylglycerol kinase (ATP): yecE (LLKF_0472).
  L-Glutamate 5-semialdehyde <=> L-Glutamyl 5-phosphate. L-Glutamate 5-semialdehyde + Orthophosphate + NADP+ <=> L-Glutamyl 5-phosphate + NADPH + H+ (R03313, EC 1.2.1.41). Catalysed by glutamate-5-semialdehyde dehydrogenase: proA (LLKF_1760).
  N-Acetyl-L-glutamate 5-semialdehyde <=> N-Acetyl-L-glutamate 5-phosphate. N-Acetyl-L-glutamate 5-semialdehyde + Orthophosphate + NADP+ <=> N-Acetyl-L-glutamate 5-phosphate + NADPH + H+ (R03443, EC 1.2.1.38). Catalysed by N-acetyl-gamma-glutamyl-phosphate reductase: argC (LLKF_0817).
  sn-Glycerol 3-phosphate <=> Glycerone phosphate. sn-Glycerol 3-phosphate + NAD+ <=> Glycerone phosphate + NADH + H+ (R00842, EC 1.1.1.94). Catalysed by glycerol-3-phosphate dehydrogenase (NAD(P)+): gpsA (LLKF_1429).
  sn-Glycerol 3-phosphate <=> Glycerone phosphate. sn-Glycerol 3-phosphate + NADP+ <=> Glycerone phosphate + NADPH + H+ (R00844, EC 1.1.1.94). Catalysed by glycerol-3-phosphate dehydrogenase (NAD(P)+): gpsA.
  sn-Glycerol 3-phosphate <=> Glycerone phosphate. sn-Glycerol 3-phosphate + Oxygen <=> Glycerone phosphate + Hydrogen peroxide (R00846, EC 1.1.3.21). Catalysed by alpha-glycerophosphate oxidase: glpD (LLKF_1310).
  sn-Glycerol 3-phosphate <=> 1-Acyl-sn-glycerol 3-phosphate. Acyl phosphate + sn-Glycerol 3-phosphate <=> 1-Acyl-sn-glycerol 3-phosphate + Orthophosphate (R12241, EC 2.3.1.275). Catalysed by acyl phosphate:glycerol-3-phosphate acyltransferase: ykaC (LLKF_1007).
  D-Ribulose 5-phosphate <=> D-Xylulose 5-phosphate (R01529, EC 5.1.3.1). Catalysed by ribulose-phosphate 3-epimerase: rpe (LLKF_2118).
  2-Polyprenyl-6-methoxy-1,4-benzoquinone <=> 2-Polyprenyl-3-methyl-6-methoxy-1,4-benzoquinone. 2-Polyprenyl-6-methoxy-1,4-benzoquinone + S-Adenosyl-L-methionine <=> 2-Polyprenyl-3-methyl-6-methoxy-1,4-benzoquinone + S-Adenosyl-L-homocysteine (R08774). Catalysed by demethylmenaquinone methyltransferase / 2-methoxy-6-polyprenyl-1,4-benzoquinol methylase: ubiE.
  D-Fructose 6-phosphate <=> D-Fructose 1,6-bisphosphate. ATP + D-Fructose 6-phosphate <=> ADP + D-Fructose 1,6-bisphosphate (R00756, EC 2.7.1.11). Catalysed by 6-phosphofructokinase 1: pfkA (LLKF_1424).
  D-Fructose 1,6-bisphosphate <=> Glycerone phosphate + D-Glyceraldehyde 3-phosphate (R01068, EC 4.1.2.13). Catalysed by fructose-bisphosphate aldolase, class II: fbaA (LLKF_2102).
  D-Glyceraldehyde 3-phosphate <=> Glycerone phosphate (R01015, EC 5.3.1.1). Catalysed by triosephosphate isomerase (TIM): tpiA (LLKF_1159).
  D-Glyceraldehyde 3-phosphate <=> 3-Phospho-D-glyceroyl phosphate. D-Glyceraldehyde 3-phosphate + Orthophosphate + NAD+ <=> 3-Phospho-D-glyceroyl phosphate + NADH + H+ (R01061, EC 1.2.1.12). Catalysed by glyceraldehyde 3-phosphate dehydrogenase (phosphorylating): gapA (LLKF_0537), gapB (LLKF_2514).
  D-Glyceraldehyde 3-phosphate + D-Fructose 6-phosphate <=> D-Erythrose 4-phosphate + D-Xylulose 5-phosphate. D-Fructose 6-phosphate + D-Glyceraldehyde 3-phosphate <=> D-Erythrose 4-phosphate + D-Xylulose 5-phosphate (R01067, EC 2.2.1.1). Catalysed by transketolase: tkt (LLKF_1779).
  D-Glyceraldehyde 3-phosphate + Sedoheptulose 7-phosphate <=> D-Xylulose 5-phosphate + D-Ribose 5-phosphate. Sedoheptulose 7-phosphate + D-Glyceraldehyde 3-phosphate <=> D-Ribose 5-phosphate + D-Xylulose 5-phosphate (R01641, EC 2.2.1.1). Catalysed by transketolase: tkt.
  D-Ribose 5-phosphate <=> 5-Phospho-alpha-D-ribose 1-diphosphate. ATP + D-Ribose 5-phosphate <=> AMP + 5-Phospho-alpha-D-ribose 1-diphosphate (R01049, EC 2.7.6.1). Catalysed by ribose-phosphate pyrophosphokinase: prsA (LLKF_0832), prsB (LLKF_2050).
  D-Ribose 5-phosphate <=> D-Ribulose 5-phosphate (R01056, EC 5.3.1.6). Catalysed by ribose 5-phosphate isomerase A: rpiA (LLKF_0667), rpiA (LLKF_2500).
  D-Fructose 6-phosphate <=> D-Fructose 1,6-bisphosphate. D-Fructose 1,6-bisphosphate + H2O <=> D-Fructose 6-phosphate + Orthophosphate (R00762, EC 3.1.3.11). Catalysed by fructose-1,6-bisphosphatase III: fbp (LLKF_0253), fbp (LLKF_2269).
  2-Oxoadipate <=> Glutaryl-CoA. 2-Oxoadipate + CoA + NAD+ <=> Glutaryl-CoA + CO2 + NADH + H+ (R01933, EC 1.2.1.-). Catalysed by dihydrolipoyl dehydrogenase: pdhD.
  Deacetylcephalosporin C <=> Cephalosporin C. Cephalosporin C + H2O <=> Deacetylcephalosporin C + Acetate (R03062, EC 3.1.1.41). Catalysed by cephalosporin-C deacetylase: axe (LLKF_1447).
  Indole <=> L-Tryptophan. L-Serine + Indole <=> L-Tryptophan + H2O (R00674, EC 4.2.1.20). Catalysed by tryptophan synthase alpha chain: trpA; tryptophan synthase beta chain: trpB.
  L-Arginine <=> L-Citrulline. L-Arginine + H2O <=> L-Citrulline + Ammonia (R00552, EC 3.5.3.6). Catalysed by arginine deiminase: arcA (LLKF_2223).
  Agmatine <=> N-Carbamoylputrescine. Agmatine + H2O <=> N-Carbamoylputrescine + Ammonia (R01416, EC 3.5.3.12). Catalysed by agmatine deiminase: aguA (LLKF_1860).
  Prephenate <=> 3-(4-Hydroxyphenyl)pyruvate. Prephenate + NAD+ <=> 3-(4-Hydroxyphenyl)pyruvate + CO2 + NADH + H+ (R01728, EC 1.3.1.12). Catalysed by prephenate dehydrogenase: tyrA (LLKF_1916).
  Isocitrate <=> Oxalosuccinate. Isocitrate + NADP+ <=> Oxalosuccinate + NADPH + H+ (R01899, EC 1.1.1.42). Catalysed by isocitrate dehydrogenase: icd (LLKF_0648).
  Oxalosuccinate <=> 2-Oxoglutarate. Oxalosuccinate <=> 2-Oxoglutarate + CO2 (R00268, EC 1.1.1.42). Catalysed by isocitrate dehydrogenase: icd.
  alpha-D-Glucose 6-phosphate <=> beta-D-Glucose 6-phosphate (R02739, EC 5.3.1.9). Catalysed by glucose-6-phosphate isomerase: pgi (LLKF_2414).
  beta-D-Glucose 6-phosphate <=> D-Glucono-1,5-lactone 6-phosphate. beta-D-Glucose 6-phosphate + NADP+ <=> D-Glucono-1,5-lactone 6-phosphate + NADPH + H+ (R02736, EC 1.1.1.363, 1.1.1.49). Catalysed by glucose-6-phosphate 1-dehydrogenase: zwf (LLKF_2489).
  D-Glucono-1,5-lactone 6-phosphate <=> 6-Phospho-D-gluconate. D-Glucono-1,5-lactone 6-phosphate + H2O <=> 6-Phospho-D-gluconate (R02035, EC 3.1.1.31). Catalysed by 6-phosphogluconolactonase: ywcC (LLKF_2397).
  6-Phospho-D-gluconate <=> D-Ribulose 5-phosphate. 6-Phospho-D-gluconate + NADP+ <=> D-Ribulose 5-phosphate + CO2 + NADPH + H+ (R01528, EC 1.1.1.44). Catalysed by 6-phosphogluconate dehydrogenase: gnd (LLKF_0600), gntZ (LLKF_2430).
  6-Phospho-D-gluconate <=> D-Ribulose 5-phosphate. 6-Phospho-D-gluconate + NAD+ <=> D-Ribulose 5-phosphate + CO2 + NADH + H+ (R10221, EC 1.1.1.343). Catalysed by 6-phosphogluconate dehydrogenase: gnd, gntZ.
  beta-D-Glucose 6-phosphate <=> D-Glucono-1,5-lactone 6-phosphate. beta-D-Glucose 6-phosphate + NAD+ <=> D-Glucono-1,5-lactone 6-phosphate + NADH + H+ (R10907, EC 1.1.1.363). Catalysed by glucose-6-phosphate 1-dehydrogenase: zwf.
  alpha-D-Glucose 6-phosphate <=> beta-D-Fructose 6-phosphate (R02740, EC 5.3.1.9). Catalysed by glucose-6-phosphate isomerase: pgi.
  alpha-D-Glucose 6-phosphate <=> D-Fructose 6-phosphate (R13199, EC 5.3.1.9). Catalysed by glucose-6-phosphate isomerase: pgi.
  D-Glucose 6-phosphate <=> D-Glucose. ATP + D-Glucose <=> ADP + D-Glucose 6-phosphate (R00299, EC 2.7.1.2). Catalysed by glucokinase: glk (LLKF_2211).
  D-Gluconic acid <=> 6-Phospho-D-gluconate. ATP + D-Gluconic acid <=> ADP + 6-Phospho-D-gluconate (R01737, EC 2.7.1.12). Catalysed by gluconokinase: gntK (LLKF_2429).
  D-Glucose 6-phosphate <=> D-Fructose 6-phosphate (R00771, EC 5.3.1.9). Catalysed by glucose-6-phosphate isomerase: pgi.
  1D-myo-Inositol 3-phosphate <=> myo-Inositol. 1D-myo-Inositol 3-phosphate + H2O <=> myo-Inositol + Orthophosphate (R01187, EC 3.1.3.25). Catalysed by myo-inositol-1(or 4)-monophosphatase: yfdE (LLKF_0526).
  Starch <=> D-Glucose 1-phosphate. Starch + Orthophosphate <=> Amylose + D-Glucose 1-phosphate (R02111, EC 2.4.1.1). Catalysed by glycogen phosphorylase: glgP (LLKF_0718); 4-alpha-glucanotransferase: ygjD (LLKF_0714).
  Starch <=> Maltose + Dextrin. Starch <=> Dextrin + Maltose (R02112, EC 3.2.1.1, 3.2.1.133). Catalysed by alpha-amylase: amyL (LLKF_1316), amyY (LLKF_1838); cyclomaltodextrinase / maltogenic alpha-amylase / neopullulanase: dexC (LLKF_1841).
  Maltodextrin <=> Maltose. Maltodextrin + H2O <=> Maltose (R11262, EC 3.2.1.1, 3.2.1.133). Catalysed by alpha-amylase: amyL, amyY; cyclomaltodextrinase / maltogenic alpha-amylase / neopullulanase: dexC.
  L-Homoserine <=> O-Succinyl-L-homoserine. Succinyl-CoA + L-Homoserine <=> CoA + O-Succinyl-L-homoserine (R01777, EC 2.3.1.46). Catalysed by homoserine O-succinyltransferase/O-acetyltransferase: metA (LLKF_2112).
  O-Succinyl-L-homoserine <=> Succinate + L-Cystathionine. O-Succinyl-L-homoserine + L-Cysteine <=> L-Cystathionine + Succinate (R03260, EC 2.5.1.48). Catalysed by cystathionine gamma-synthase: cgs (LLKF_2111).
  L-Threonine <=> 2-Oxobutanoate. L-Threonine <=> 2-Oxobutanoate + Ammonia (R00996, EC 4.3.1.19). Catalysed by threonine dehydratase: ilvA.
  Penicillin <=> 6-Aminopenicillanate. Penicillin + H2O <=> Carboxylate + 6-Aminopenicillanate (R02170, EC 3.5.1.11). Catalysed by penicillin V amidase: pacA (LLKF_1160), pacB (LLKF_2027).
  Fe-coproporphyrin III <=> Coproporphyrin III. Fe-coproporphyrin III + 2 H+ <=> Coproporphyrin III + Fe2+ (R11329, EC 4.99.1.9). Catalysed by protoporphyrin/coproporphyrin ferrochelatase: hemH.
  Aminofructose 6-phosphate <=> Iminoerythrose 4-phosphate. Aminofructose 6-phosphate + D-Ribose 5-phosphate <=> Iminoerythrose 4-phosphate + Sedoheptulose 7-phosphate (R06590, EC 2.2.1.1). Catalysed by transketolase: tkt.
  AMP <=> ADP. ATP + AMP <=> 2 ADP (R00127, EC 2.7.4.3). Catalysed by adenylate kinase: adk (LLKF_2326).
  IMP <=> 1-(5'-Phosphoribosyl)-5-formamido-4-imidazolecarboxamide. IMP + H2O <=> 1-(5'-Phosphoribosyl)-5-formamido-4-imidazolecarboxamide (R01127, EC 3.5.4.10). Catalysed by phosphoribosylaminoimidazolecarboxamide formyltransferase / IMP cyclohydrolase: purH (LLKF_1637), purH (LLKF_2264).
  IMP <=> Xanthosine 5'-phosphate. IMP + NAD+ + H2O <=> Xanthosine 5'-phosphate + NADH + H+ (R01130, EC 1.1.1.205). Catalysed by IMP dehydrogenase: guaB (LLKF_0214).
  Xanthosine 5'-phosphate <=> Xanthine. Xanthosine 5'-phosphate + Diphosphate <=> Xanthine + 5-Phospho-alpha-D-ribose 1-diphosphate (R02142, EC 2.4.2.22, 2.4.2.8). Catalysed by hypoxanthine phosphoribosyltransferase: hpt (LLKF_0021), hprT (LLKF_1638); xanthine phosphoribosyltransferase: xpt (LLKF_1171).
  Xanthosine 5'-phosphate <=> Xanthosine. Xanthosine 5'-phosphate + H2O <=> Xanthosine + Orthophosphate (R02719, EC 3.1.3.5). Catalysed by 5'-nucleotidase: nucA (LLKF_1121).
  Xanthosine <=> Xanthine. Xanthosine + Orthophosphate <=> Xanthine + alpha-D-Ribose 1-phosphate (R02297, EC 2.4.2.1). Catalysed by purine-nucleoside phosphorylase: deoD (LLKF_0960).
  L-Asparagine <=> L-Aspartate. L-Asparagine + H2O <=> L-Aspartate + Ammonia (R00485, EC 3.5.1.1). Catalysed by L-asparaginase: ansB (LLKF_0756).
  L-Asparagine <=> L-Aspartate. ATP + L-Aspartate + L-Glutamine + H2O <=> AMP + Diphosphate + L-Asparagine + L-Glutamate (R00578, EC 6.3.5.4). Catalysed by asparagine synthase (glutamine-hydrolysing): asnB (LLKF_0407), asnH (LLKF_2495).
  N-Acetylornithine <=> L-Ornithine. N-Acetylornithine + H2O <=> Acetate + L-Ornithine (R00669, EC 3.5.1.16). Catalysed by acetylornithine deacetylase: argE (LLKF_0542).
  (S)-Lactate <=> Pyruvate. (S)-Lactate + NAD+ <=> Pyruvate + NADH + H+ (R00703, EC 1.1.1.27). Catalysed by L-lactate dehydrogenase: ldhB (LLKF_0427), LLKF_0494, ldhX (LLKF_1154), ldhL (LLKF_1422).
  Ethanol <=> Acetaldehyde. Ethanol + NAD+ <=> Acetaldehyde + NADH + H+ (R00754, EC 1.1.1.1). Catalysed by acetaldehyde dehydrogenase / alcohol dehydrogenase: adhE (LLKF_2398); alcohol dehydrogenase, propanol-preferring: adhA (LLKF_1981).
  5-Phosphoribosylamine <=> 5-Phospho-alpha-D-ribose 1-diphosphate. 5-Phosphoribosylamine + Diphosphate + L-Glutamate <=> L-Glutamine + 5-Phospho-alpha-D-ribose 1-diphosphate + H2O (R01072, EC 2.4.2.14). Catalysed by amidophosphoribosyltransferase: purF (LLKF_1649).
  L-Leucine <=> 4-Methyl-2-oxopentanoate. L-Leucine + 2-Oxoglutarate <=> 4-Methyl-2-oxopentanoate + L-Glutamate (R01090, EC 2.6.1.42). Catalysed by branched-chain amino acid aminotransferase: bcaT.
  alpha-D-Glucose <=> beta-D-Glucose (R01602, EC 5.1.3.3). Catalysed by aldose 1-epimerase: xylM (LLKF_1627), galM (LLKF_2168).
  beta-D-Glucose <=> beta-D-Glucose 6-phosphate. ATP + beta-D-Glucose <=> ADP + beta-D-Glucose 6-phosphate (R01600, EC 2.7.1.2). Catalysed by glucokinase: glk.
  Apo-[acyl-carrier protein] <=> Acyl-carrier protein. CoA + Apo-[acyl-carrier protein] <=> Adenosine 3',5'-bisphosphate + Acyl-carrier protein (R01625, EC 2.7.8.7). Catalysed by holo-[acyl-carrier protein] synthase: acpS (LLKF_0856).
  alpha-D-Glucose <=> alpha-D-Glucose 6-phosphate. ATP + alpha-D-Glucose <=> ADP + alpha-D-Glucose 6-phosphate (R01786, EC 2.7.1.2). Catalysed by glucokinase: glk.
  N-Acetylornithine <=> N-Acetyl-L-glutamate 5-semialdehyde. N-Acetylornithine + 2-Oxoglutarate <=> N-Acetyl-L-glutamate 5-semialdehyde + L-Glutamate (R02283, EC 2.6.1.11). Catalysed by acetylornithine/N-succinyldiaminopimelate aminotransferase: argD (LLKF_0819).
  N6-Acetyl-LL-2,6-diaminoheptanedioate <=> LL-2,6-Diaminoheptanedioate. N6-Acetyl-LL-2,6-diaminoheptanedioate + H2O <=> Acetate + LL-2,6-Diaminoheptanedioate (R02733, EC 3.5.1.47). Catalysed by N-acetyldiaminopimelate deacetylase: yciA (LLKF_0331).
  (R,R)-Butane-2,3-diol <=> (R)-Acetoin. (R,R)-Butane-2,3-diol + NAD+ <=> (R)-Acetoin + NADH + H+ (R02946, EC 1.1.1.4). Catalysed by (R,R)-butanediol dehydrogenase / meso-butanediol dehydrogenase / diacetyl reductase: butB (LLKF_0924); meso-butanediol dehydrogenase / (S,S)-butanediol dehydrogenase / diacetyl reductase: butA.
  (S,S)-Butane-2,3-diol <=> (S)-Acetoin. (S,S)-Butane-2,3-diol + NAD+ <=> (S)-Acetoin + NADH + H+ (R03707, EC 1.1.1.76). Catalysed by meso-butanediol dehydrogenase / (S,S)-butanediol dehydrogenase / diacetyl reductase: butA.
  5-Phosphoribosylamine <=> 5'-Phosphoribosylglycinamide. ATP + 5-Phosphoribosylamine + Glycine <=> ADP + Orthophosphate + 5'-Phosphoribosylglycinamide (R04144, EC 6.3.4.13). Catalysed by phosphoribosylamine---glycine ligase: purD (LLKF_1633).
  5'-Phosphoribosylglycinamide <=> 5'-Phosphoribosyl-N-formylglycinamide. 10-Formyltetrahydrofolate + 5'-Phosphoribosylglycinamide <=> Tetrahydrofolate + 5'-Phosphoribosyl-N-formylglycinamide (R04325, EC 2.1.2.2). Catalysed by phosphoribosylglycinamide formyltransferase 1: purN (LLKF_1642).
  5'-Phosphoribosyl-N-formylglycinamide <=> 2-(Formamido)-N1-(5'-phosphoribosyl)acetamidine. ATP + 5'-Phosphoribosyl-N-formylglycinamide + L-Glutamine + H2O <=> ADP + Orthophosphate + 2-(Formamido)-N1-(5'-phosphoribosyl)acetamidine + L-Glutamate (R04463, EC 6.3.5.3). Catalysed by phosphoribosylformylglycinamidine synthase subunit PurS: purS (LLKF_1653); phosphoribosylformylglycinamidine synthase subunit PurQ / glutaminase: purQ; phosphoribosylformylglycinamidine synthase subunit PurL: purL (LLKF_1651).
  2-(Formamido)-N1-(5'-phosphoribosyl)acetamidine <=> Aminoimidazole ribotide. ATP + 2-(Formamido)-N1-(5'-phosphoribosyl)acetamidine <=> ADP + Orthophosphate + Aminoimidazole ribotide (R04208, EC 6.3.3.1). Catalysed by phosphoribosylformylglycinamidine cyclo-ligase: purM (LLKF_1643).
  Aminoimidazole ribotide <=> 5-Carboxyamino-1-(5-phospho-D-ribosyl)imidazole. ATP + Aminoimidazole ribotide + HCO3- <=> ADP + Orthophosphate + 5-Carboxyamino-1-(5-phospho-D-ribosyl)imidazole (R07404, EC 6.3.4.18). Catalysed by 5-(carboxyamino)imidazole ribonucleotide synthase: purK (LLKF_1631).
  5-Carboxyamino-1-(5-phospho-D-ribosyl)imidazole <=> 1-(5-Phospho-D-ribosyl)-5-amino-4-imidazolecarboxylate (R07405, EC 5.4.99.18). Catalysed by 5-(carboxyamino)imidazole ribonucleotide mutase: purE (LLKF_1632).
  1-(5-Phospho-D-ribosyl)-5-amino-4-imidazolecarboxylate <=> 1-(5'-Phosphoribosyl)-5-amino-4-(N-succinocarboxamide)-imidazole. ATP + 1-(5-Phospho-D-ribosyl)-5-amino-4-imidazolecarboxylate + L-Aspartate <=> ADP + Orthophosphate + 1-(5'-Phosphoribosyl)-5-amino-4-(N-succinocarboxamide)-imidazole (R04591, EC 6.3.2.6). Catalysed by phosphoribosylaminoimidazole-succinocarboxamide synthase: purC (LLKF_1654).
  1-(5'-Phosphoribosyl)-5-amino-4-(N-succinocarboxamide)-imidazole <=> 1-(5'-Phosphoribosyl)-5-amino-4-imidazolecarboxamide. 1-(5'-Phosphoribosyl)-5-amino-4-(N-succinocarboxamide)-imidazole <=> Fumarate + 1-(5'-Phosphoribosyl)-5-amino-4-imidazolecarboxamide (R04559, EC 4.3.2.2). Catalysed by adenylosuccinate lyase: purB (LLKF_1798).
  1-(5'-Phosphoribosyl)-5-amino-4-imidazolecarboxamide <=> 1-(5'-Phosphoribosyl)-5-formamido-4-imidazolecarboxamide. 10-Formyltetrahydrofolate + 1-(5'-Phosphoribosyl)-5-amino-4-imidazolecarboxamide <=> Tetrahydrofolate + 1-(5'-Phosphoribosyl)-5-formamido-4-imidazolecarboxamide (R04560, EC 2.1.2.3). Catalysed by phosphoribosylaminoimidazolecarboxamide formyltransferase / IMP cyclohydrolase: purH.
  N6-Acetyl-LL-2,6-diaminoheptanedioate <=> N-Acetyl-L-2-amino-6-oxopimelate. N6-Acetyl-LL-2,6-diaminoheptanedioate + 2-Oxoglutarate <=> N-Acetyl-L-2-amino-6-oxopimelate + L-Glutamate (R04467, EC 2.6.1.-). Catalysed by aminotransferase: araT (LLKF_0032).
  2-Octaprenyl-6-methoxy-1,4-benzoquinone <=> 2-Octaprenyl-3-methyl-6-methoxy-1,4-benzoquinone. 2-Octaprenyl-6-methoxy-1,4-benzoquinone + S-Adenosyl-L-methionine <=> 2-Octaprenyl-3-methyl-6-methoxy-1,4-benzoquinone + S-Adenosyl-L-homocysteine (R04990). Catalysed by demethylmenaquinone methyltransferase / 2-methoxy-6-polyprenyl-1,4-benzoquinol methylase: ubiE.
  meso-2,3-Butanediol <=> (S)-Acetoin. meso-2,3-Butanediol + NAD+ <=> (S)-Acetoin + NADH + H+ (R10504, EC 1.1.1.-). Catalysed by (R,R)-butanediol dehydrogenase / meso-butanediol dehydrogenase / diacetyl reductase: butB.
  meso-2,3-Butanediol <=> (R)-Acetoin. meso-2,3-Butanediol + NAD+ <=> (R)-Acetoin + NADH + H+ (R10505, EC 1.1.1.-). Catalysed by meso-butanediol dehydrogenase / (S,S)-butanediol dehydrogenase / diacetyl reductase: butA.
  Links Sinigrin and Sinigrin-6-phosphate. Sinigrin + Protein N(pi)-phospho-L-histidine <=> Sinigrin-6-phosphate + Protein histidine (R13791, EC 2.7.1.-). Catalysed by beta-glucoside PTS system EIICBA component: yedF (LLKF_0480), bglP (LLKF_0672), bglP (LLKF_0675), ptbA (LLKF_1564).
  UDP-glucose <=> D-Glucose 1-phosphate. UTP + D-Glucose 1-phosphate <=> Diphosphate + UDP-glucose (R00289, EC 2.7.7.9). Catalysed by UTP--glucose-1-phosphate uridylyltransferase: hasC (LLKF_1430).
  D-Fructose <=> D-Fructose 6-phosphate. ATP + D-Fructose <=> ADP + D-Fructose 6-phosphate (R00760, EC 2.7.1.4). Catalysed by fructokinase: scrK (LLKF_0664), fruK (LLKF_1601).
  Sucrose <=> D-Fructose. Sucrose + H2O <=> D-Fructose + D-Glucose (R00801, EC 3.2.1.20, 3.2.1.26). Catalysed by alpha-glucosidase: agl (LLKF_1837); beta-fructofuranosidase: scrB (LLKF_0662).
  Enzyme N6-(dihydrolipoyl)lysine + NAD+ <=> Enzyme N6-(lipoyl)lysine + NADH + H+ (R07618, EC 1.8.1.4). Catalysed by dihydrolipoyl dehydrogenase: pdhD.
  Sinigrin-6-phosphate + H2O <=> Allyl isothiocyanate + Sulfate + D-Glucose 6-phosphate (R13792, EC 3.2.1.86). Catalysed by 6-phospho-beta-glucosidase: bglS (LLKF_0170), bglA (LLKF_0469), pbg (LLKF_0673), pbg (LLKF_0676), pbg (LLKF_0837), LLKF_1441, bglH (LLKF_1563), ypcA (LLKF_1603), pbg (LLKF_1830).

## Other genes on the map
  plsX (LLKF_0046): Fatty acid/phospholipid synthesis protein PlsX [K03621; EC 2.3.1.274]

## Modules complete in this genome
  Valine/isoleucine biosynthesis, pyruvate => valine / 2-oxobutanoate => isoleucine (M00019)
  Cysteine biosynthesis, serine => cysteine (M00021)
  Tryptophan biosynthesis, chorismate => tryptophan (M00023)
  Riboflavin biosynthesis, plants and bacteria, GTP => riboflavin/FMN/FAD (M00125)
  C10-C20 isoprenoid biosynthesis, bacteria (M00364)
  Histidine biosynthesis, PRPP => histidine (M00026)
  Menaquinone biosynthesis, chorismate (+ polyprenyl-PP) => menaquinol (M00116)
  Threonine biosynthesis, aspartate => homoserine => threonine (M00018)
  Leucine biosynthesis, 2-oxoisovalerate => 2-oxoisocaproate (M00432)
  dTDP-L-Rha biosynthesis, Glc-1P => dTDP-L-Rha (M00793)

## Related pathways
  Glycolysis / Gluconeogenesis; Citrate cycle (TCA cycle); Pentose phosphate pathway; Ascorbate and aldarate metabolism; Ubiquinone and other terpenoid-quinone biosynthesis; Arginine biosynthesis; Purine metabolism; Alanine, aspartate and glutamate metabolism; Glycine, serine and threonine metabolism; Monobactam biosynthesis; Cysteine and methionine metabolism; Valine, leucine and isoleucine degradation; Valine, leucine and isoleucine biosynthesis; Lysine biosynthesis; Penicillin and cephalosporin biosynthesis; Carbapenem biosynthesis; Histidine metabolism; Tryptophan metabolism; Phenylalanine, tyrosine and tryptophan biosynthesis; Novobiocin biosynthesis; Cyanoamino acid metabolism; Starch and sucrose metabolism; Streptomycin biosynthesis; Polyketide sugar unit biosynthesis; Acarbose and validamycin biosynthesis; Glycerophospholipid metabolism; Glyoxylate and dicarboxylate metabolism; Butanoate metabolism; Riboflavin metabolism; Pantothenate and CoA biosynthesis; Porphyrin metabolism; Terpenoid backbone biosynthesis
